One subsystem of Escherichia coli 042 (maitevs/proyecto_redes), a genome-scale metabolic model of Escherichia coli 042: 4 reactions and 5 genes.
The model file names no subsystems; reactions are grouped by the subsystem or pathway that their identifiers have in BiGG, VMH, KEGG or MetaCyc, so a group may be only a fragment of its pathway.

1. Adenosylcobinamide amidohydrolase
   Adenosyl-cobyric acid + 1-Aminopropan-2-ol <=> Adenosyl cobinamide + Water  (cytosol)
   Genes: WP_024165600.1

2. Adenosyl cobinamide kinase (GTP)
   Adenosyl cobinamide + GTP => Adenosyl cobinamide phosphate + GDP + Proton  (cytosol)
   Genes: EC042_RS11915 or EC042_RS00370 or WP_000951776.1

3. S adenosyl L methionine uroporphyrinogen III C methyltransferase
   S-Adenosyl-L-methionine + Uroporphyrinogen III <=> S-Adenosyl-L-homocysteine + Proton + Precorrin 1  (cytosol)
   Genes: EC042_RS19345

4. S adenosyl L methionine precorrin 1 C methyltransferase
   S-Adenosyl-L-methionine + Precorrin 1 <=> S-Adenosyl-L-homocysteine + Dihydrosirohydrochlorin + Proton  (cytosol)
   Genes: EC042_RS19345

Genes: EC042_RS11915, EC042_RS00370, WP_000951776.1, WP_024165600.1, EC042_RS19345

Subsystem: Vitamin B12 metabolism